One subsystem of iTcru (maureencarey/paradigm), a genome-scale metabolic model of an organism or community that the file does not name: 10 reactions.
The model file names no subsystems; reactions are grouped by the subsystem or pathway that their identifiers have in BiGG, VMH, KEGG or MetaCyc, so a group may be only a fragment of its pathway.

1. Iron (III) transport via ABC system, EC 3.6.3.30
   ATP [cytoplasm] + Iron (Fe3+) [extracellular] + H2O [cytoplasm] -> ADP [cytoplasm] + Iron (Fe3+) [cytoplasm] + H+ [cytoplasm] + Phosphate [cytoplasm]
   Rhea 12332, 12334; MetaNetX MNXR99525

2. Calcium efflux  via ABC system, EC 3.6.3.8
   ATP [cytoplasm] + Calcium [cytoplasm] + H2O [cytoplasm] -> ADP [cytoplasm] + Calcium [extracellular] + H+ [cytoplasm] + Phosphate [cytoplasm]
   Rhea 18105, 18108; MetaNetX MNXR96435

3. Iron (II) transport via ABC system
   ATP [cytoplasm] + Fe2+ [extracellular] + H2O [cytoplasm] -> ADP [cytoplasm] + Fe2+ [cytoplasm] + H+ [cytoplasm] + Phosphate [cytoplasm]
   MetaNetX MNXR99504

4. H+-exporting ATPase, EC 3.6.3.6
   ATP [cytoplasm] + H2O [cytoplasm] + H+ [cytoplasm] -> ADP [cytoplasm] + 2 H+ [extracellular] + Phosphate [cytoplasm]
   Rhea 20855, 20854; MetaNetX MNXR96133

5. Nickel transport via ABC system, EC 3.6.3.24
   ATP [cytoplasm] + H2O [cytoplasm] + Nickel [extracellular] -> ADP [cytoplasm] + H+ [cytoplasm] + Nickel [cytoplasm] + Phosphate [cytoplasm]
   Rhea 15560, 15557; MetaNetX MNXR101959

6. Magnesium transport via ABC system, EC 3.6.3.2
   ATP [cytoplasm] + H2O [cytoplasm] + Magnesium [extracellular] -> ADP [cytoplasm] + H+ [cytoplasm] + Magnesium [cytoplasm] + Phosphate [cytoplasm]
   Rhea 10263, 10262; MetaNetX MNXR101505

7. L-cysteine transport via ABC system, EC 3.6.3.21
   ATP [cytoplasm] + L-Cysteine [extracellular] + H2O [cytoplasm] -> ADP [cytoplasm] + L-Cysteine [cytoplasm] + H+ [cytoplasm] + Phosphate [cytoplasm]
   Rhea 29784, 32796; MetaNetX MNXR97025

8. Protein_t
   protein [cytoplasm] -> protein [extracellular]

9. TMP transport inout via proton symport
   H+ [extracellular] + Trimetaphosphate P3O9 [extracellular] -> H+ [cytoplasm] + Trimetaphosphate P3O9 [cytoplasm]
   MetaNetX MNXR104909

10. COAtmt
   CoA [mitochondrion] <-> CoA [cytoplasm]
   MetaNetX MNXR96815

Subsystem: Transport